iRH830_sap.smbl (St659/SodalisFBAEvolution): Threonine and Lysine Metabolism
Organism: an organism or community that the file does not name
13 reactions.
The model file names no subsystems; reactions are grouped by the subsystem or pathway that their identifiers have in BiGG, VMH, KEGG or MetaCyc, so a group may be only a fragment of its pathway.

1. Aspartate kinase (ASPK), EC 2.7.2.4
   L-Aspartate + ATP C10H12N5O13P3 <=> 4-Phospho-L-aspartate + ADP C10H12N5O10P2  (cytosol)
   Rhea http://identifiers.org/rhea/23779

2. Aspartate-semialdehyde dehydrogenase (ASAD), EC 1.2.1.11
   L-Aspartate 4-semialdehyde + Nicotinamide adenine dinucleotide phosphate + Phosphate <=> 4-Phospho-L-aspartate + H+ + Nicotinamide adenine dinucleotide phosphate - reduced  (cytosol)
   Rhea http://identifiers.org/rhea/24287

3. Homoserine dehydrogenase (NADPH) (HSDy), EC 1.1.1.3
   L-Homoserine + Nicotinamide adenine dinucleotide phosphate <=> L-Aspartate 4-semialdehyde + H+ + Nicotinamide adenine dinucleotide phosphate - reduced  (cytosol)
   Rhea http://identifiers.org/rhea/15764

4. Dihydrodipicolinate synthase (DHDPS)
   L-Aspartate 4-semialdehyde + Pyruvate => 2,3-Dihydrodipicolinate + 2 H2O + H+  (cytosol)

5. Dihydrodipicolinate reductase (NADPH) (DHDPRy), EC 1.3.1.26
   2,3-Dihydrodipicolinate + H+ + Nicotinamide adenine dinucleotide phosphate - reduced => Nicotinamide adenine dinucleotide phosphate + 2,3,4,5-Tetrahydrodipicolinate  (cytosol)

6. Tetrahydrodipicolinate succinylase (THDPS), EC 2.3.1.117
   H2O + Succinyl-CoA + 2,3,4,5-Tetrahydrodipicolinate => Coenzyme A + N-Succinyl-2-L-amino-6-oxoheptanedioate  (cytosol)
   Rhea http://identifiers.org/rhea/17328

7. Succinyldiaminopimelate transaminase (SDPTA), EC 2.6.1.17
   2-Oxoglutarate + N-Succinyl-LL-2,6-diaminoheptanedioate <=> L-Glutamate + N-Succinyl-2-L-amino-6-oxoheptanedioate  (cytosol)
   Rhea http://identifiers.org/rhea/11963

8. Homoserine kinase (HSK), EC 2.7.1.39
   ATP C10H12N5O13P3 + L-Homoserine => ADP C10H12N5O10P2 + H+ + O-Phospho-L-homoserine  (cytosol)
   Rhea http://identifiers.org/rhea/13986

9. Threonine synthase (THRS), EC 4.2.3.1
   H2O + O-Phospho-L-homoserine => Phosphate + L-Threonine  (cytosol)
   Rhea http://identifiers.org/rhea/10842

10. Succinyl-diaminopimelate desuccinylase (SDPDS), EC 3.5.1.18
   H2O + N-Succinyl-LL-2,6-diaminoheptanedioate => LL-2,6-Diaminoheptanedioate + Succinate  (cytosol)
   Rhea http://identifiers.org/rhea/22610

11. Diaminopimelate epimerase (DAPE), EC 5.1.1.7
   LL-2,6-Diaminoheptanedioate <=> Meso-2,6-Diaminoheptanedioate  (cytosol)
   Rhea http://identifiers.org/rhea/15396

12. Diaminopimelate decarboxylase (DAPDC), EC 4.1.1.20
   Meso-2,6-Diaminoheptanedioate + H+ => CO2 + L-Lysine  (cytosol)
   Rhea http://identifiers.org/rhea/15104

13. Lysine decarboxylase (LYSDC), EC 4.1.1.18
   H+ + L-Lysine => 1,5-Diaminopentane + CO2  (cytosol)
   Rhea http://identifiers.org/rhea/22352